De Novo Triacylglycerol Biosynthesis TG(14:1(9Z)/20:5(5Z,8Z,11Z,14Z,17Z)/16:1(9Z)) (SMP0021121, PW021996)

Organism: Homo sapiens
Category: Metabolic

Summary:
A triglyceride (TG, triacylglycerol, TAG, or triacylglyceride) is an ester derived from glycerol and three fatty acids. Triglycerides are the main constituents of body fat in humans and other animals, as well as vegetable fat. They are also present in the blood to enable the bidirectional transference of adipose fat and blood glucose from the liver, and are a major component of human skin oils. (Wikipedia) De novo biosynthesis of triglycerides is also known as the phosphatidic acid pathway, and it is mainly associated with the liver and adipose tissue. All membrane-localized enzymes are coloured dark green in the image. First, dihydroxyacetone phosphate (or glycerone phosphate) from glycolysis is used by the cytosolic enzyme glycerol-3-phosphate dehydrogenase [NAD(+)] to synthesize sn-glycerol 3-phosphate. Second, the mitochondrial outer membrane enzyme glycerol-3-phosphate acyltransferase esterifies an acyl-group to the sn-1 position of sn-glycerol 3-phosphate to form 1-acyl-sn-glycerol 3-phosphate (lysophosphatidic acid or LPA). The next three steps are localized to the endoplasmic reticulum membrane. The enzyme 1-acyl-sn-glycerol-3-phosphate acyltransferase converts LPA into phosphatidic acid (1,2-diacyl-sn-glycerol 3-phosphate) by esterifying an acyl-group to the sn-2 position of the glycerol backbone. Next, magnesium-dependent phosphatidate phosphatase catalyzes the conversion of phosphatidic acid into diacylglycerol. Last, the enzyme diacylglycerol O-acyltransferase synthesizes triacylglycerol from diacylglycerol and a fatty acyl-CoA.

Proteins:
Glycerol-3-phosphate acyltransferase 1, mitochondrial (GPAM, Q9HCL2); Glycerol-3-phosphate dehydrogenase [NAD(+)], cytoplasmic (GPD1, P21695); 1-acyl-sn-glycerol-3-phosphate acyltransferase alpha (AGPAT1, Q99943); Diacylglycerol O-acyltransferase 1 (DGAT1, O75907); Phosphatidate phosphatase LPIN1 (LPIN1, Q14693)

Metabolites:
Coenzyme A; DG(14:1(9Z)/20:5(5Z,8Z,11Z,14Z,17Z)/0:0); Dihydroxyacetone phosphate; Eicosapentaenoyl-CoA; Glycerol 3-phosphate; Hydrogen Ion; LPA(14:1(9Z)/0:0); Myristoleoyl-CoA; NAD; NADH; PA(14:1(9Z)/20:5(5Z,8Z,11Z,14Z,17Z)); Palmitoleyl-CoA; Phosphate; TG(14:1(9Z)/20:5(5Z,8Z,11Z,14Z,17Z)/16:1(9Z)); Water

Steps:
1. NADH + Dihydroxyacetone phosphate + Hydrogen Ion => NAD + Glycerol 3-phosphate; enzyme: Glycerol-3-phosphate dehydrogenase [NAD(+)], cytoplasmic (GPD1)
2. Myristoleoyl-CoA + Glycerol 3-phosphate => Coenzyme A + LPA(14:1(9Z)/0:0); enzyme: Glycerol-3-phosphate acyltransferase 1, mitochondrial (GPAM)
3. Eicosapentaenoyl-CoA + LPA(14:1(9Z)/0:0) => Coenzyme A + PA(14:1(9Z)/20:5(5Z,8Z,11Z,14Z,17Z)); enzyme: 1-acyl-sn-glycerol-3-phosphate acyltransferase alpha (AGPAT1)
4. PA(14:1(9Z)/20:5(5Z,8Z,11Z,14Z,17Z)) + Water => Phosphate + DG(14:1(9Z)/20:5(5Z,8Z,11Z,14Z,17Z)/0:0); enzyme: Phosphatidate phosphatase LPIN1 (LPIN1)
5. Palmitoleyl-CoA + DG(14:1(9Z)/20:5(5Z,8Z,11Z,14Z,17Z)/0:0) => Coenzyme A + TG(14:1(9Z)/20:5(5Z,8Z,11Z,14Z,17Z)/16:1(9Z)); enzyme: Diacylglycerol O-acyltransferase 1 (DGAT1)

Linked pathways:
Glycolysis via Dihydroxyacetone phosphate

References:
PMID 18238778, PMID 21873652, PMID 16214399, PMID 8944226, PMID 24549054, PMID 7772607, PMID 14702039, PMID 17974005